Cardiolipin Biosynthesis CL(22:5(4Z,7Z,10Z,13Z,16Z)/16:0/14:0/14:0) (SMP0233826)

Organism: Homo sapiens
Category: Metabolite Pathway / Metabolic

Summary
Cardiolipin (CL) is an important component of the inner mitochondrial membrane where it constitutes about 20% of the total lipid composition. It is essential for the optimal function of numerous enzymes that are involved in mitochondrial energy metabolism (Wikipedia). Cardiolipin biosynthesis occurs mainly in the mitochondria, but there also exists an alternative synthesis route for CDP-diacylglycerol that takes place in the endoplasmic reticulum. This second route may supplement this pathway. All membrane-localized enzymes are coloured dark green in the image. First, dihydroxyacetone phosphate (or glycerone phosphate) from glycolysis is used by the cytosolic enzyme glycerol-3-phosphate dehydrogenase [NAD(+)] to synthesize sn-glycerol 3-phosphate. Second, the mitochondrial outer membrane enzyme glycerol-3-phosphate acyltransferase esterifies an acyl-group to the sn-1 position of sn-glycerol 3-phosphate to form 1-acyl-sn-glycerol 3-phosphate (lysophosphatidic acid or LPA). Third, the enzyme 1-acyl-sn-glycerol-3-phosphate acyltransferase converts LPA into phosphatidic acid (PA or 1,2-diacyl-sn-glycerol 3-phosphate) by esterifying an acyl-group to the sn-2 position of the glycerol backbone. PA is then transferred to the inner mitochondrial membrane to continue cardiolipin synthesis. Fourth, magnesium-dependent phosphatidate cytidylyltransferase catalyzes the conversion of PA into CDP-diacylglycerol. Fifth, CDP-diacylglycerol--glycerol-3-phosphate 3-phosphatidyltransferase synthesizes phosphatidylglycerophosphate (PGP). Sixth, phosphatidylglycerophosphatase and protein-tyrosine phosphatase dephosphorylates PGP to form phosphatidylglycerol (PG). Last, cardiolipin synthase catalyzes the synthesis of cardiolipin by transferring a phosphatidyl group from a second CDP-diacylglycerol to PG. It requires a divalent metal cation cofactor.

Proteins
Glycerol-3-phosphate dehydrogenase [NAD(+)], cytoplasmic (GPD1, P21695); 1-Acyl-sn-glycerol-3-phosphate acyltransferase epsilon (AGPAT5, Q9NUQ2); Phosphatidate cytidylyltransferase 2 (CDS2, O95674); CDP-diacylglycerol--glycerol-3-phosphate 3-phosphatidyltransferase, mitochondrial (PGS1, Q32NB8); Phosphatidylglycerophosphatase and protein-tyrosine phosphatase 1 (PTPMT1, Q8WUK0); Cardiolipin synthase (CRLS1, Q9UJA2); Glycerol-3-phosphate acyltransferase

Genes in the diagram
GPAM

Metabolites
CDP-DG(14:0/14:0); CDP-DG(22:5(4Z,7Z,10Z,13Z,16Z)/16:0); Coenzyme A; Cytidine monophosphate; Cytidine triphosphate; Dihydroxyacetone phosphate; Glycerol 3-phosphate; Hydrogen Ion; LysoPA(22:5(4Z,7Z,10Z,13Z,16Z)/0:0); NAD; NADH; Osbondoyl-CoA; PA(22:5(4Z,7Z,10Z,13Z,16Z)/16:0); PG(16:0/16:0); PGP(22:5(4Z,7Z,10Z,13Z,16Z)/16:0); Phosphate; Pyrophosphate; Water

Reactions among these elements
1. Cytidine triphosphate + PA(22:5(4Z,7Z,10Z,13Z,16Z)/16:0) => Pyrophosphate + CDP-DG(22:5(4Z,7Z,10Z,13Z,16Z)/16:0); enzyme: Phosphatidate cytidylyltransferase 2 (CDS2)
2. Dihydroxyacetone phosphate + NADH => Glycerol 3-phosphate + NAD; enzyme: Glycerol-3-phosphate dehydrogenase [NAD(+)], cytoplasmic (GPD1)
3. CDP-DG(22:5(4Z,7Z,10Z,13Z,16Z)/16:0) + Glycerol 3-phosphate => PGP(22:5(4Z,7Z,10Z,13Z,16Z)/16:0) + Cytidine monophosphate; enzyme: CDP-diacylglycerol--glycerol-3-phosphate 3-phosphatidyltransferase, mitochondrial (PGS1)
4. Osbondoyl-CoA + Glycerol 3-phosphate => Coenzyme A + LysoPA(22:5(4Z,7Z,10Z,13Z,16Z)/0:0); enzyme: Glycerol-3-phosphate acyltransferase (GPAM)

References
PMID 16678169, PMID 21173190, PMID 22409430, PMID 18238778, PMID 16460752, PMID 24549054, PMID 7772607, PMID 14702039, PMID 17974005